Limonene and pinene degradation in Pseudohaemophilus parahaemolyticus
Subsystem of 735.10 (emmamglass/ProbioticsAndWomensHealth), a genome-scale metabolic model of Pseudohaemophilus parahaemolyticus. It holds 3 reactions and 2 genes.
The model file names no subsystems; reactions are grouped by the subsystem or pathway that their identifiers have in BiGG, VMH, KEGG or MetaCyc, so a group may be only a fragment of its pathway.
Identifiers like hpaa:E5Q53_02760 are KEGG genes, often of other species, which seem to stand in for this genome's matching genes.

reaction | equation | compartment | EC | gene rule | PMID
trans-2-Methyl-5-isopropylhexa-2,5-dienoyl-CoA hydro-lyase | trans-2-Methyl-5-isopropylhexa-2,5-dienoyl-CoA + H2O ⇌ 3-Hydroxy-2,6-dimethyl-5-methylene-heptanoyl-CoA | cytosol | 4.2.1.17 | hpaa:E5Q53_02760 | -
cis-2-Methyl-5-isopropylhexa-2,5-dienoyl-CoA hydro-lyase | cis-2-Methyl-5-isopropylhexa-2,5-dienoyl-CoA + H2O ⇌ 3-Hydroxy-2,6-dimethyl-5-methylene-heptanoyl-CoA | cytosol | 4.2.1.17 | hpaa:E5Q53_02760 | -
4-isopropenyl-7-methyloxepan-2-one lactonohydrolase | (4S,7R)-4-Isopropenyl-7-methyl-2-oxo-oxepanone + H2O → (3S)-6-Hydroxy-3-isopropenyl-heptanoate + H+ | cytosol | 3.1.1.83 | lmoi:VV02_16325 | -

Genes: hpaa:E5Q53_02760, lmoi:VV02_16325